BC03LN_50 (blhansen/GEM_method_review): Transport, Lysosomal
Organism: an organism or community that the file does not name
11 reactions and 1 gene.
The model file names no subsystems; reactions are grouped by the subsystem or pathway that their identifiers have in BiGG, VMH, KEGG or MetaCyc, so a group may be only a fragment of its pathway.

- aldehydo-N-acetyl-D-glucosamine [lysosome] → aldehydo-N-acetyl-D-glucosamine [cytoplasm]. N-acetyl-glucosamine lysosomal efflux, no gene assigned.
- N-acetylneuraminate [cytoplasm] + H+ [cytoplasm] ⇌ N-acetylneuraminate [lysosome] + H+ [lysosome]. N-acetylneuraminate transport into lysososme, encoded by HGNC:10933.
- L-fucose [lysosome] → L-fucose [cytoplasm]. L-fucose efflux from lysosome, no gene assigned.
- N-acyl-beta-D-galactosylsphingosine [cytoplasm] ⇌ N-acyl-beta-D-galactosylsphingosine [lysosome]. galactocerebroside intracellular transport, no gene assigned.
- D-galactose [lysosome] → D-galactose [cytoplasm]. galactose efflux from lysosome, no gene assigned.
- H2O [cytoplasm] ⇌ H2O [lysosome]. H2O transport, lysosomal, no gene assigned.
- D-mannose [lysosome] → D-mannose [cytoplasm]. mannose efflux from lysosome, no gene assigned.
- N-Acetyl-beta-D-glucosaminyl-1,2-alpha-D-mannosyl-1,3-(N-acetyl-beta-D-glucosaminyl-1,2-alpha-D-mannosyl-1,6)-(N-acetyl-beta-D-glucosaminyl-1,4)-beta-D-mannosyl-1,4-N-acetyl-beta-D-glucosaminyl-R [extracellular space] → N-Acetyl-beta-D-glucosaminyl-1,2-alpha-D-mannosyl-1,3-(N-acetyl-beta-D-glucosaminyl-1,2-alpha-D-mannosyl-1,6)-(N-acetyl-beta-D-glucosaminyl-1,4)-beta-D-mannosyl-1,4-N-acetyl-beta-D-glucosaminyl-R [lysosome]. n2m2nmasn transport, extracellular to lysosome, no gene assigned.
- PA6 [extracellular space] → PA6 [lysosome]. s2l2fn2m2masn transport, extracellular to lysosome, no gene assigned.
- sulfatide galactocerebroside [cytoplasm] ⇌ sulfatide galactocerebroside [lysosome]. sgalside hs intracellular transport, no gene assigned.
- sulfate [lysosome] ⇌ sulfate [cytoplasm]. Sulfate transport (lysosome), no gene assigned.